AGORA2 Enterococcus faecium UAA952: Lysine metabolism
Organism: Enterococcus faecium UAA952
7 reactions and 7 genes.

1. 4-hydroxy-tetrahydrodipicolinate synthase
   L-Aspartate 4-semialdehyde + Pyruvate <-> 4-hydroxy-tetrahydrodipicolinate + Water + proton  (cytosol)
   Genes: 1158544.3.2053.peg or 1158544.3.468.peg

2. 4-hydroxy-tetrahydrodipicolinate reductase
   4-hydroxy-tetrahydrodipicolinate + proton + Nicotinamide adenine dinucleotide - reduced <-> Water + Nicotinamide adenine dinucleotide + 2,3,4,5-Tetrahydrodipicolinate  (cytosol)
   Genes: 1158544.3.469.peg

3. L,L-diaminopimelate aminotransferase (irreversible)
   L-glutamate + Water + proton + 2,3,4,5-Tetrahydrodipicolinate -> LL-2,6-Diaminoheptanedioate + 2-Oxoglutarate  (cytosol)
   Genes: 1158544.3.470.peg

4. diaminopimelate epimerase, EC 5.1.1.7
   LL-2,6-Diaminoheptanedioate <-> meso-2,6-Diaminoheptanedioate  (cytosol)
   Genes: U9K_RS11900
   MetaNetX MNXR1432

5. Acetyl-L,L-diaminopimelate aminotransferase, EC 2.6.1.-
   2-Oxoglutarate + N6-Acetyl-LL-2,6-diaminoheptanedioate <-> N Acetyl L 2 amino 6 oxopimelate + L-glutamate  (cytosol)
   Genes: 1158544.3.473.peg
   MetaNetX MNXR36038

6. N-acetyl-L,L-diaminopimelate deacetylase irreversible
   Water + N6-Acetyl-LL-2,6-diaminoheptanedioate -> LL-2,6-Diaminoheptanedioate + Acetate  (cytosol)
   Genes: 1158544.3.467_17.peg

7. lysine decarboxylase, EC 4.1.1.18
   proton + L-lysine -> 1,5-Diaminopentane + Carbon dioxide  (cytosol)
   MetaNetX MNXR3346

Genes: 1158544.3.470.peg, 1158544.3.469.peg, 1158544.3.2053.peg, 1158544.3.468.peg, 1158544.3.473.peg, 1158544.3.467_17.peg, U9K_RS11900